Viral life cycle - HIV-1 - Escherichia coli O145:H28 RM13514 (EHEC)
KEGG pathway ecoo03250
Organism: Escherichia coli O145:H28 RM13514 (EHEC) (Prokaryotes > Bacteria > Enterobacteria > Escherichia)
The steps and any description are KEGG's general ones. This genome's genes are matched to them by orthology.
Class: Genetic Information Processing > Information processing in viruses

Genes:
- ppiA (ECRM13514_4311): Peptidyl-prolyl cis-trans isomerase ppiA precursor [K03767; EC 5.2.1.8]
